One subsystem of lane122s000604_bin.2.o (franciscozorrilla/soil_auxo), a genome-scale metabolic model of an organism or community that the file does not name: 9 reactions and 13 genes.
The model file names no subsystems; reactions are grouped by the subsystem or pathway that their identifiers have in BiGG, VMH, KEGG or MetaCyc, so a group may be only a fragment of its pathway.

1. Fumarase, EC 4.2.1.2
   Fumarate + H2O <=> L-Malate  (cytosol)
   Genes: k141_314181_flag_0_multi_2_5322_len_8901_8 and k141_314181_flag_0_multi_2_5322_len_8901_9

2. Malate dehydrogenase, EC 1.1.1.299, 1.1.1.37
   L-Malate + NAD+ <=> H+ + NADH + Oxaloacetate  (cytosol)
   Genes: k141_144077_flag_1_multi_2_0000_len_3016_1

3. Citrate synthase, EC 2.3.3.1, 2.3.3.16, 2.3.3.3
   Acetyl-CoA + H2O + Oxaloacetate => Citrate + CoA + H+  (cytosol)
   Genes: k141_455215_flag_1_multi_1_3358_len_3488_1

4. Aconitase (half-reaction A, Citrate hydro-lyase), EC 4.2.1.3
   Citrate <=> Cis-Aconitate + H2O  (cytosol)
   Genes: k141_205479_flag_1_multi_3_3699_len_4001_3

5. Aconitase (half-reaction B, Isocitrate hydro-lyase), EC 4.2.1.3
   Cis-Aconitate + H2O <=> Isocitrate  (cytosol)
   Genes: k141_205479_flag_1_multi_3_3699_len_4001_3

6. Isocitrate dehydrogenase (NADP), EC 1.1.1.42
   Isocitrate + NADP+ <=> 2-Oxoglutarate + CO2 + NADPH  (cytosol)
   Genes: k141_235242_flag_1_multi_1_0000_len_1586_2

7. 2-Oxogluterate dehydrogenase, EC 1.2.1.52, 1.2.4.2, 1.8.1.4, 2.3.1.61
   2-Oxoglutarate + CoA + NAD+ => CO2 + NADH + Succinyl-CoA  (cytosol)
   Genes: k141_370157_flag_1_multi_1_0000_len_4755_2 or (k141_370157_flag_1_multi_1_0000_len_4755_2 and k141_7907_flag_1_multi_2_2222_len_3539_1) or (k141_54700_flag_1_multi_2_0000_len_2682_1 and k141_7907_flag_1_multi_2_2222_len_3539_1)

8. Succinyl-CoA synthetase (ADP-forming), EC 6.2.1.5
   ATP + CoA + Succinate <=> ADP + Phosphate + Succinyl-CoA  (cytosol)
   Genes: k141_132797_flag_1_multi_2_0000_len_2086_1 or k141_175762_flag_1_multi_2_0000_len_3151_6 or (k141_132797_flag_1_multi_2_0000_len_2086_1 and k141_132797_flag_1_multi_2_0000_len_2086_3) or (k141_132797_flag_1_multi_2_0000_len_2086_3 and k141_175762_flag_1_multi_2_0000_len_3151_6)

9. Succinate dehydrogenase, EC 1.3.5.1
   FADH2 + Fumarate => FAD + Succinate  (cytosol)
   Genes: k141_109631_flag_1_multi_1_0000_len_2658_2

Genes: k141_205479_flag_1_multi_3_3699_len_4001_3, k141_370157_flag_1_multi_1_0000_len_4755_2, k141_7907_flag_1_multi_2_2222_len_3539_1, k141_54700_flag_1_multi_2_0000_len_2682_1, k141_455215_flag_1_multi_1_3358_len_3488_1, k141_314181_flag_0_multi_2_5322_len_8901_8, k141_314181_flag_0_multi_2_5322_len_8901_9, k141_235242_flag_1_multi_1_0000_len_1586_2, k141_144077_flag_1_multi_2_0000_len_3016_1, k141_109631_flag_1_multi_1_0000_len_2658_2, k141_132797_flag_1_multi_2_0000_len_2086_1, k141_175762_flag_1_multi_2_0000_len_3151_6, k141_132797_flag_1_multi_2_0000_len_2086_3

Subsystem: Citric Acid Cycle